Taurine and hypotaurine metabolism - Acinetobacter sp. P1332
KEGG pathway acpz00430
Organism: Acinetobacter sp. P1332 (Prokaryotes > Bacteria > other Gammaproteobacteria > Acinetobacter)
Derived from the reference map by orthology, which does not show that the pathway is active here.
Only part of this genome's gene assignments is listed here.
Class: Metabolism > Metabolism of other amino acids

[Reactions]
  Acetyl-CoA <=> Acetyl phosphate. Acetyl-CoA + Orthophosphate <=> CoA + Acetyl phosphate (R00230, EC 2.3.1.8). Catalysed by phosphate acetyltransferase: pta (ACFN7Z_14935).

[Modules complete in this genome]
  Phosphate acetyltransferase-acetate kinase pathway, acetyl-CoA => acetate (M00579)
